# Toluene degradation - Shigella flexneri 2457T (serotype 2a)
KEGG pathway sfx00623
Organism: Shigella flexneri 2457T (serotype 2a) (Prokaryotes > Bacteria > Enterobacteria > Shigella)
Projected from a reference pathway through KEGG orthologs, so not all of it need apply to this organism.
Class: Metabolism > Xenobiotics biodegradation and metabolism

## Reactions
3-Chloro-2-methyldienelactone => 3-Chloro-2-methylmaleylacetate. 3-Chloro-2-methyldienelactone + H2O <=> 3-Chloro-2-methylmaleylacetate (R09220, EC 3.1.1.45). Catalysed by carboxymethylenebutenolidase: S3247.
2-Chloro-5-methyl-cis-dienelactone => 2-Chloro-5-methylmaleylacetate. 2-Chloro-5-methyl-cis-dienelactone + H2O <=> 2-Chloro-5-methylmaleylacetate (R09222, EC 3.1.1.45). Catalysed by carboxymethylenebutenolidase: S3247.
